Caffeine metabolism in Homo sapiens
Subsystem of Path2Models BMID000000140905, a genome-scale metabolic model of Homo sapiens. It holds 11 reactions and 7 genes.
The model assigns no subsystems; reactions are grouped by the KEGG pathway of their KEGG reaction, so a group may be only a fragment of its pathway. Arrows are two-way because the pipeline did not curate directions.

reaction | equation | compartment | EC | gene rule | PMID
R07943 | 1,7-dimethylxanthine <=> 1-methyl-7H-xanthine | intracellular | 1.14.14.1 | CYP1A2 | -
1-methylxanthine:oxygen oxidoreductase | hydrogen peroxide + 1-methyluric acid <=> 1-methyl-7H-xanthine + H2O + dioxygen | intracellular | 1.17.3.2 | XDH | -
R07959 | H(+) + NADH(2-) + dioxygen + 1,7-dimethylxanthine <=> 1-methyl-7H-xanthine + H2O + formaldehyde + NAD(+) | intracellular | 1.13.12.- | CYP1A2 | -
R07960 | H(+) + dioxygen + NADPH + 1,7-dimethylxanthine <=> 1-methyl-7H-xanthine + H2O + NADP(+) + formaldehyde | intracellular | 1.13.12.- | CYP1A2 | -
R07939 | H2O + NADP(+) + formaldehyde + 1,7-dimethylxanthine <=> H(+) + dioxygen + NADPH + caffeine | intracellular | 1.13.12.-, 1.14.14.1 | CYP1A2 | -
R07954 | H2O + formaldehyde + 1,7-dimethylxanthine + NAD(+) <=> H(+) + NADH(2-) + dioxygen + caffeine | intracellular | 1.13.12.- | CYP1A2 | -
3,7-dimethylxanthine:oxygen oxidoreductase | H2O + dioxygen + theobromine <=> hydrogen peroxide + 3,7-dimethyluric acid | intracellular | 1.17.3.2 | XDH | -
7-methylxanthine:oxygen oxidoreductase | H2O + dioxygen + 7-methylxanthine <=> hydrogen peroxide + 7-methylurate | intracellular | 1.17.3.2 | XDH | -
1,7-dimethylxanthine:oxygen oxidoreductase | H2O + dioxygen + 1,7-dimethylxanthine <=> hydrogen peroxide + 1,7-dimethyluric acid | intracellular | 1.17.3.2 | XDH or CYP1A2 or CYP2A6 or CYP2A7 or CYP2A13 | -
R07945 | 1,7-dimethylxanthine <=> 1,7-dimethyluric acid | intracellular | 1.14.14.1 | CYP1A2 or CYP2A6 or CYP2A7 or CYP2A13 or XDH | -
R07940 | 1,7-dimethylxanthine <=> 5-acetamido-6-formamido-3-methyluracil | intracellular | 2.3.1.5 | NAT2 or NAT1 | -

Genes: CYP1A2, XDH, CYP2A6, CYP2A7, CYP2A13, NAT2, NAT1